Cardiolipin Biosynthesis CL(16:1(9Z)/18:1(9Z)/18:1(11Z)/18:0) (SMP0093164, PW094185)

Organism: Rattus norvegicus
Category: Metabolic

Description:
Cardiolipin (CL) is an important component of the inner mitochondrial membrane where it constitutes about 20% of the total lipid composition. It is essential for the optimal function of numerous enzymes that are involved in mitochondrial energy metabolism (Wikipedia). Cardiolipin biosynthesis occurs mainly in the mitochondria, but there also exists an alternative synthesis route for CDP-diacylglycerol that takes place in the endoplasmic reticulum. This second route may supplement this pathway. All membrane-localized enzymes are coloured dark green in the image. First, dihydroxyacetone phosphate (or glycerone phosphate) from glycolysis is used by the cytosolic enzyme glycerol-3-phosphate dehydrogenase [NAD(+)] to synthesize sn-glycerol 3-phosphate. Second, the mitochondrial outer membrane enzyme glycerol-3-phosphate acyltransferase esterifies an acyl-group to the sn-1 position of sn-glycerol 3-phosphate to form 1-acyl-sn-glycerol 3-phosphate (lysophosphatidic acid or LPA). Third, the enzyme 1-acyl-sn-glycerol-3-phosphate acyltransferase converts LPA into phosphatidic acid (PA or 1,2-diacyl-sn-glycerol 3-phosphate) by esterifying an acyl-group to the sn-2 position of the glycerol backbone. PA is then transferred to the inner mitochondrial membrane to continue cardiolipin synthesis. Fourth, magnesium-dependent phosphatidate cytidylyltransferase catalyzes the conversion of PA into CDP-diacylglycerol. Fifth, CDP-diacylglycerol--glycerol-3-phosphate 3-phosphatidyltransferase synthesizes phosphatidylglycerophosphate (PGP). Sixth, phosphatidylglycerophosphatase and protein-tyrosine phosphatase dephosphorylates PGP to form phosphatidylglycerol (PG). Last, cardiolipin synthase catalyzes the synthesis of cardiolipin by transferring a phosphatidyl group from a second CDP-diacylglycerol to PG. It requires a divalent metal cation cofactor.

Steps:
1. NADH + Dihydroxyacetone phosphate + Hydrogen Ion => NAD + Glycerol 3-phosphate; enzyme: Glycerol-3-phosphate dehydrogenase [NAD(+)], cytoplasmic (Gpd1l)
2. Palmitoleyl-CoA + Glycerol 3-phosphate => Coenzyme A + LPA(16:1(9Z)/0:0); enzyme: Glycerol-3-phosphate acyltransferase 2, mitochondrial (Gpat2)
3. LPA(16:1(9Z)/0:0) + Oleoyl-CoA => Coenzyme A + PA(16:1(9Z)/18:1(9Z)); enzyme: 1-acylglycerol-3-phosphate O-acyltransferase 1
4. Transport: PA(16:1(9Z)/18:1(9Z)) [Mitochondrial Outer Membrane] => PA(16:1(9Z)/18:1(9Z)) [Mitochondrial Inner Membrane]
5. PA(16:1(9Z)/18:1(9Z)) + Cytidine triphosphate => Pyrophosphate + CDP-DG(16:1(9Z)/18:1(9Z)); enzyme: Phosphatidate cytidylyltransferase (Cds2); EC 2.7.7.41
6. Glycerol 3-phosphate + CDP-DG(16:1(9Z)/18:1(9Z)) => Cytidine monophosphate + PGP(16:1(9Z)/18:1(9Z)); enzyme: CDP-diacylglycerol--glycerol-3-phosphate 3-phosphatidyltransferase (Pgs1); EC 2.7.8.5
7. Water + PGP(16:1(9Z)/18:1(9Z)) => PG(16:1(9Z)/18:1(9Z)) + Phosphate; enzyme: Phosphatidylglycerophosphatase and protein-tyrosine phosphatase 1 (Ptpmt1)
8. CDP-DG(18:1(11Z)/18:0) + PG(16:1(9Z)/18:1(9Z)) => Cytidine monophosphate + CL(16:1(9Z)/18:1(9Z)/18:1(11Z)/18:0); enzyme: Cardiolipin synthase (CMP-forming) (Crls1)

Linked pathways:
Glycolysis via Dihydroxyacetone phosphate

Proteins:
Phosphatidate cytidylyltransferase (Cds2, G3V8W2); Phosphatidylglycerophosphatase and protein-tyrosine phosphatase 1 (Ptpmt1, G3V7B6); CDP-diacylglycerol--glycerol-3-phosphate 3-phosphatidyltransferase (Pgs1, D4A5W8); Cardiolipin synthase (CMP-forming) (Crls1, Q5U2V5); Glycerol-3-phosphate dehydrogenase [NAD(+)] (Gpd1l, D3ZAP9); Glycerol-3-phosphate acyltransferase 2, mitochondrial (Gpat2, D3ZI76); 1-acylglycerol-3-phosphate O-acyltransferase 1

Metabolites:
CDP-DG(16:1(9Z)/18:1(9Z)); CDP-DG(18:1(11Z)/18:0); CL(16:1(9Z)/18:1(9Z)/18:1(11Z)/18:0); Coenzyme A; Cytidine monophosphate; Cytidine triphosphate; Dihydroxyacetone phosphate; Glycerol 3-phosphate; Hydrogen Ion; LPA(16:1(9Z)/0:0); NAD; NADH; Oleoyl-CoA; PA(16:1(9Z)/18:1(9Z)); PG(16:1(9Z)/18:1(9Z)); PGP(16:1(9Z)/18:1(9Z)); Palmitoleyl-CoA; Phosphate; Pyrophosphate; Water